One subsystem of 1408438.3 (emmamglass/ProbioticsAndWomensHealth), a genome-scale metabolic model of Hutsoniella sourekii ATCC 700629: 13 reactions and 11 genes.
The model file names no subsystems; reactions are grouped by the subsystem or pathway that their identifiers have in BiGG, VMH, KEGG or MetaCyc, so a group may be only a fragment of its pathway.
The model names genes by KEGG entries, such as abae:CL176_08605. These are probably homologs, not this organism's own genes.

reaction | equation | compartment | EC | gene rule | PMID
Acetolactate Synthase | 2 Pyruvate + H+ → CO2 + ALCTT | cytosol | 2.2.1.6 | abae:CL176_08605 or abae:CL176_08610 | -
2,3-Dihydroxy-3-Methylbutanoate:Nadp+ Oxidoreductase (Isomerizing) | ALCTT + NADPH + H+ ⇌ 2,3-Dihydroxy-isovalerate + NADP | cytosol | 1.1.1.86 | jeh:EJN90_12475 | -
2,3-Dihydroxy-3-methylbutanoate hydro-lyase | 2,3-Dihydroxy-isovalerate → H2O + 3-Methyl-2-oxobutanoate | cytosol | 4.2.1.9 | abae:CL176_08600 | -
CoA:apo-[acyl-carrier-protein] pantetheinephosphotransferase | apo-ACP + CoA ⇌ Adenosine 3-5-bisphosphate + ACP | cytosol | 2.7.8.-, 2.7.8.7 | abae:CL176_00645 or ahg:AHOG_18560 | -
ATP:pantothenate 4'-phosphotransferase | Pantetheine + ATP ⇌ Phosphopantetheine + ADP + H+ | cytosol | 2.7.1.33, 2.7.1.34 | abae:CL176_10710 | -
Pantetheine-Phosphate Adenylyltransferase | Phosphopantetheine + ATP → Dephospho-CoA + PPi | cytosol | 2.7.7.3 | abae:CL176_03810 | -
Dephospho-Coa Kinase | ATP + Dephospho-CoA → ADP + CoA + H+ | cytosol | 2.7.1.24 | abae:CL176_03225 | -
ATP:pantothenate 4'-phosphotransferase | N-Pantothenoylcysteine + ATP ⇌ (R)-4'-Phosphopantothenoyl-L-cysteine + ADP + H+ | cytosol | 2.7.1.33 | abae:CL176_10710 | -
N-[(R)-4'-Phosphopantothenoyl]-L-cysteine carboxy-lyase | (R)-4'-Phosphopantothenoyl-L-cysteine + H+ → CO2 + Phosphopantetheine | cytosol | 4.1.1.36 | abae:CL176_07295 | -
(R)-Pantoate:NADP+ 2-oxidoreductase | Pantoate + NADP ⇌ 2-Dehydropantoate + NADPH + H+ | cytosol | 1.1.1.169 | sdz:Asd1617_00381 | -
ATP:pantothenate 4-phosphotransferase | H2O [cytosol] + ATP [cytosol] + PAN [extracellular] → ADP [cytosol] + Phosphate [cytosol] + H+ [cytosol] + PAN [cytosol] | several | - | - | -
ATP:pantothenate 4'-phosphotransferase | PAN + ATP ⇌ 4-phosphopantothenate + ADP + H+ | cytosol | 2.7.1.33 | abae:CL176_10710 | -
(R)-4'-Phosphopantothenate:L-Cysteine Ligase | 4-phosphopantothenate + CTP + L-Cysteine → CMP + PPi + 2 H+ + (R)-4'-Phosphopantothenoyl-L-cysteine | cytosol | 6.3.2.5 | abae:CL176_07295 | -

Subsystem: Pantothenate and CoA biosynthesis